# Folate biosynthesis - Streptomyces sp. HU2014
KEGG pathway sthu00790
Organism: Streptomyces sp. HU2014 (Prokaryotes > Bacteria > Actinomycetota > Streptomyces)
Projected from a reference pathway through KEGG orthologs, so not all of it need apply to this organism.
Only part of this genome's gene assignments is listed here.
Class: Metabolism > Metabolism of cofactors and vitamins

[Tetrahydrofolate biosynthesis, GTP => THF (module M00126, partly present)]
Step 1: GTP => Formamidopyrimidine nucleoside triphosphate. GTP + H2O <=> Formamidopyrimidine nucleoside triphosphate (R00428, EC 3.5.4.16). Catalysed by GTP cyclohydrolase IA: folE (M1P56_32005).
Step 2: Formamidopyrimidine nucleoside triphosphate => 2,5-Diaminopyrimidine nucleoside triphosphate. Formamidopyrimidine nucleoside triphosphate + H2O <=> 2,5-Diaminopyrimidine nucleoside triphosphate + Formate (R05046, EC 3.5.4.16). Catalysed by GTP cyclohydrolase IA: folE.
Step 3: 2,5-Diaminopyrimidine nucleoside triphosphate <=> 2,5-Diamino-6-(5'-triphosphoryl-3',4'-trihydroxy-2'-oxopentyl)-amino-4-oxopyrimidine (R05048, EC 3.5.4.16). Catalysed by GTP cyclohydrolase IA: folE.
Step 4: 2,5-Diamino-6-(5'-triphosphoryl-3',4'-trihydroxy-2'-oxopentyl)-amino-4-oxopyrimidine => 7,8-Dihydroneopterin 3'-triphosphate. 7,8-Dihydroneopterin 3'-triphosphate + H2O <=> 2,5-Diamino-6-(5'-triphosphoryl-3',4'-trihydroxy-2'-oxopentyl)-amino-4-oxopyrimidine (R04639, EC 3.5.4.16). Catalysed by GTP cyclohydrolase IA: folE.
Step 5: 7,8-Dihydroneopterin 3'-triphosphate => Dihydroneopterin phosphate. Reaction R04638.
Step 6: Dihydroneopterin phosphate => 7,8-Dihydroneopterin. Reaction R04621.
Alternative to steps 5-6: 7,8-Dihydroneopterin 3'-triphosphate => 7,8-Dihydroneopterin. 7,8-Dihydroneopterin 3'-triphosphate + 3 H2O <=> 7,8-Dihydroneopterin + 3 Orthophosphate (R04620, EC 3.1.3.1). Catalysed by alkaline phosphatase D: M1P56_06810.
Step 7: 7,8-Dihydroneopterin => 6-(Hydroxymethyl)-7,8-dihydropterin. 7,8-Dihydroneopterin <=> Glycolaldehyde + 6-(Hydroxymethyl)-7,8-dihydropterin (R03504, EC 4.1.2.25). Catalysed by 7,8-dihydroneopterin aldolase/epimerase/oxygenase: folB (M1P56_17705), folB (M1P56_31980).
Step 8: 6-(Hydroxymethyl)-7,8-dihydropterin => 6-Hydroxymethyl-7,8-dihydropterin diphosphate. ATP + 6-(Hydroxymethyl)-7,8-dihydropterin <=> AMP + 6-Hydroxymethyl-7,8-dihydropterin diphosphate (R03503, EC 2.7.6.3). Catalysed by 2-amino-4-hydroxy-6-hydroxymethyldihydropteridine diphosphokinase: folK (M1P56_31975).
Step 9: From the product of step 7: 6-(Hydroxymethyl)-7,8-dihydropterin => Dihydropteroate. 6-(Hydroxymethyl)-7,8-dihydropterin + 4-Aminobenzoate <=> Dihydropteroate + H2O (R03066, EC 2.5.1.15). Catalysed by dihydropteroate synthase: folP (M1P56_31990).
Step 10: From the product of step 8: 6-Hydroxymethyl-7,8-dihydropterin diphosphate => Dihydropteroate. 6-Hydroxymethyl-7,8-dihydropterin diphosphate + 4-Aminobenzoate <=> Diphosphate + Dihydropteroate (R03067, EC 2.5.1.15). Catalysed by dihydropteroate synthase: folP.
Step 11: Dihydropteroate => Dihydrofolate. Reaction R02237.
Step 12: Dihydrofolate <=> Tetrahydrofolate. Reaction R00936 or R00939.

[Further reactions]
GTP => 2,5-Diamino-6-(5-phospho-D-ribosylamino)pyrimidin-4(3H)-one. GTP + 4 H2O <=> Formate + 2,5-Diamino-6-(5-phospho-D-ribosylamino)pyrimidin-4(3H)-one + 2 Orthophosphate (R00425, EC 3.5.4.25). Catalysed by GTP cyclohydrolase II: M1P56_25335.
GTP => (8S)-3',8-Cyclo-7,8-dihydroguanosine 5'-triphosphate. GTP + S-Adenosyl-L-methionine + Reduced acceptor <=> (8S)-3',8-Cyclo-7,8-dihydroguanosine 5'-triphosphate + 5'-Deoxyadenosine + L-Methionine + Acceptor (R09394, EC 4.1.99.22). Catalysed by GTP 3',8-cyclase: moaA (M1P56_07735).
(8S)-3',8-Cyclo-7,8-dihydroguanosine 5'-triphosphate => Precursor Z. (8S)-3',8-Cyclo-7,8-dihydroguanosine 5'-triphosphate + H2O <=> Precursor Z + Diphosphate (R11372, EC 4.6.1.17). Catalysed by cyclic pyranopterin monophosphate synthase: moaC (M1P56_02080).
7,8-Dihydroneopterin => 7,8-Dihydroxanthopterin. 7,8-Dihydroneopterin + Oxygen <=> 7,8-Dihydroxanthopterin + Formate + Glycolaldehyde (R11037, EC 1.13.11.81). Catalysed by 7,8-dihydroneopterin aldolase/epimerase/oxygenase: folB.
7,8-Dihydroneopterin <=> 7,8-Dihydromonapterin (R11073, EC 5.1.99.8). Catalysed by 7,8-dihydroneopterin aldolase/epimerase/oxygenase: folB.
Chorismate => 4-Amino-4-deoxychorismate. Chorismate + L-Glutamine <=> 4-Amino-4-deoxychorismate + L-Glutamate (R01716, EC 2.6.1.85). Catalysed by para-aminobenzoate synthetase component II: M1P56_34100; para-aminobenzoate synthetase: pabB (M1P56_25385).
